One subsystem of AGORA2 Escherichia coli O103H2 str CVM9450, a genome-scale metabolic model of Escherichia coli O103H2 str CVM9450, version 2.01: 20 reactions and 42 genes.

reaction | equation | compartment | EC | gene rule | PMID
2-Hydroxy-3-oxoadipate glyoxylate-lyase (carboxylating) | 2-Hydroxy-3-oxoadipate + CO2 ⇌ 2-Oxoglutarate + glyoxylate + H+ | cytosol | - | BD93_RS12045 | -
glyoxalate carboligase | 2 glyoxylate + H+ → 2-Hydroxy-3-oxopropanoate + CO2 | cytosol | 4.1.1.47 | WP_001298998.1 or BD93_RS07330 | -
hydroxypyruvate isomerase | 3-hydroxypyruvate ⇌ 2-Hydroxy-3-oxopropanoate | cytosol | 5.3.1.22 | BD93_RS25835 or BD93_RS07325 or WP_000943575.1 | -
tartronate semialdehyde reductase irreversible | 2-Hydroxy-3-oxopropanoate + H+ + NADH → D-glycerate + NAD+ | cytosol | - | (BD93_RS14845 or WP_000765839.1 or BD93_RS07320 or WP_001303675.1) or (BD93_RS14845 or WP_000765839.1 or BD93_RS07320 or WP_001303675.1) | -
Glycerate Kinase | ATP + D-glycerate → D-Glycerate 2-phosphate + ADP + H+ | cytosol | 2.7.1.165, 2.7.1.31 | WP_000789751.1 or BD93_RS18020 or BD93_RS21780 | -
tartronate semialdehyde reductase, NADP | 2-Hydroxy-3-oxopropanoate + H+ + NADPH ⇌ D-glycerate + NADP+ | cytosol | 1.1.1.60 | (BD93_RS14845 or BD93_RS07320 or WP_000765839.1 or WP_001303675.1) or (WP_000765839.1 or BD93_RS07320 or BD93_RS14845 or WP_001303675.1) | -
Glyoxylate Oxidase | glyoxylate + H2O + NAD+ → 2 H+ + NADH + oxalate(2-) | cytosol | - | WP_001075711.1 or WP_000115948.1 or WP_000153502.1 or WP_000183978.1 | -
Glyoxylate synthase, reversible | CoA + H+ + L-malate ⇌ Acetyl-CoA + glyoxylate + H2O | cytosol | 2.3.3.9 | 1165941.3.3169_45.peg or 1165941.3.5079_44.peg | -
Formate Dehydrogenase | Formate + NAD+ → CO2 + NADH | cytosol | 1.2.1.2 | BD93_RS09665 or (BD93_RS09675 or BD93_RS09680) or BD93_RS09670 or BD93_RS15955 or (BD93_RS10580 or BD93_RS10585) or BD93_RS10595 or BD93_RS10590 or BD93_RS10575 | -
Glycolaldehyde dehydrogenase | glycolaldehyde + H2O + NAD+ ⇌ glycolate + 2 H+ + NADH | cytosol | 1.2.1.21 | BD93_RS06445 | -
Glycolate oxidase | glycolate + O2 → glyoxylate + Hydrogen peroxide | cytosol | 1.1.3.15 | WP_000026117.1 or (BD93_RS10690 and unknown gene) | -
Glycolate oxidase | glycolate + Ubiquinone-8 → glyoxylate + Ubiquinol-8 | cytosol | 1.1.3.15 | BD93_RS10695 and BD93_RS10700 and BD93_RS10690 | -
Glycolate oxidase | glycolate + Menaquinone 8 → glyoxylate + Menaquinol 8 | cytosol | 1.1.3.15 | BD93_RS10695 and BD93_RS10690 and BD93_RS10700 | -
Glycolate oxidase | 2-Demethylmenaquinone 8 + glycolate → 2-Demethylmenaquinol 8 + glyoxylate | cytosol | 1.1.3.15 | BD93_RS10690 and BD93_RS10700 and BD93_RS10695 | -
lacaldehyde reductase (S-propane-1,2-diol forming) | H+ + (S)-lactaldehyde + NADH ⇌ (S)-propane-1,2-diol + NAD+ | cytosol | 1.1.1.77 | (WP_000013588.1 or BD93_RS25515) or (BD93_RS25515 or WP_000013588.1) | -
Phosphoglycolate Phosphatase | 2-phosphonatoglycolate(3-) + H2O → glycolate + phosphate | cytosol | 3.1.3.18 | BD93_RS09160 or WP_001031729.1 | -
(R,R)-tartrate carboxy-lyase (D-glycerate-forming), irreversible | H+ + L-tartrate → CO2 + D-glycerate | cytosol | - | BD93_RS17235 and BD93_RS17235 | -
L(+)-tartrate dehydratase | L-tartrate → H2O + Oxaloacetate | cytosol | 4.2.1.32 | BD93_RS10235 or BD93_RS10230 | -
tartrate dehydrogenase | NAD+ + L-tartrate ⇌ H+ + NADH + Oxaloglycolate | cytosol | 1.1.1.93 | (BD93_RS17235 and BD93_RS17235) or (BD93_RS17235 or WP_000978509.1) | -
meso-Tartaric acid:NAD+ oxidoreductase | NAD+ + meso-Tartrate ⇌ H+ + NADH + Oxaloglycolate | cytosol | 1.1.1.93 | (BD93_RS17235 and BD93_RS17235) or (WP_000978509.1 or BD93_RS17235) | -

Subsystem: Glyoxylate and dicarboxylate metabolism